Nitrogen metabolism in Salmonella enterica subsp enterica serovar Typhimurium str STm3
Subsystem of AGORA2 Salmonella enterica subsp enterica serovar Typhimurium str STm3, a genome-scale metabolic model of Salmonella enterica subsp enterica serovar Typhimurium str STm3, version 2.01. It holds 4 reactions and 4 genes.

- H2O + NAD+ + Ammonium ⇌ 2 H+ + Hydroxylamine + NADH in the cytosol. NADH:hydroxylamine oxidoreductase, encoded by WP_000458775.1 or B573_RS28735.
- NADH + 2 Nitric oxide + 2 O2 → H+ + NAD+ + 2 Nitrate in the cytosol. nitric oxide dioxygenase (EC 1.14.12.17), encoded by 1218145.3.2591_88.peg.
- NADPH + 2 Nitric oxide + 2 O2 → H+ + NADP+ + 2 Nitrate in the cytosol. nitric oxide dioxygenase (EC 1.14.12.17), encoded by 1218145.3.2591_88.peg.
- H2O + 2 H+ + (-)-Ureidoglycolate → CO2 + glyoxylate + 2 Ammonium in the cytosol. Ureidoglycolate hydrolase (EC 3.5.3.19), encoded by B573_RS29995.